One subsystem of lane122s000601_bin.9.p (franciscozorrilla/soil_auxo), a genome-scale metabolic model of an organism or community that the file does not name: 4 reactions and 2 genes.
The model file names no subsystems; reactions are grouped by the subsystem or pathway that their identifiers have in BiGG, VMH, KEGG or MetaCyc, so a group may be only a fragment of its pathway.

reaction | equation | compartment | EC | gene rule | PMID
5-hydroxybenzimidazole synthase | 5-amino-1-(5-phospho-D-ribosyl)imidazole → 5-hydroxybenzimidazole + Formate + Ammonium + Phosphate | cytosol | - | NODE_389_length_1528_cov_2_291523_1 | -
5-hydroxybenzimidazole methyltransferase | 5-hydroxybenzimidazole + 2 S-Adenosyl-L-methionine + NADPH → 2 S-Adenosyl-L-homocysteine + 5,6-Dimethylbenzimidazole + H2O + H+ + NADP+ | cytosol | - | - | -
Adenosylcobinamide-phosphate synthase | Adenosyl-cobyric acid + 1-Aminopropan-2-ol + ATP → Adenosyl cobinamide + ADP + H+ + Phosphate | cytosol | 6.3.1.10 | NODE_342_length_1710_cov_1_606859_2 | -
Adenosylcobinamide-phosphate synthase | Adenosyl-cobyric acid + D-1-Aminopropan-2-ol O-phosphate + ATP → Adenosyl cobinamide phosphate + ADP + H+ + Phosphate | cytosol | 6.3.1.10 | NODE_342_length_1710_cov_1_606859_2 | -

Genes: NODE_389_length_1528_cov_2_291523_1, NODE_342_length_1710_cov_1_606859_2

Subsystem: Vitamins and Cofactor Biosynthesis